One subsystem of Generated from BioCyc Pathway/Genome Database (djinnome/ypes214092cyc), a genome-scale metabolic model of an organism or community that the file does not name: 3 reactions and 2 genes.

1. FESO3OXI-RXN
   sulfite + 2 Fe3+ + H2O => 2 H+ + sulfate + 2 Fe2+  (CCO-CYTOSOL)
   Genes: (YPO3661) or (YPO3662)

2. R08677
   S0 + glutathione => S-sulfanylglutathione  (CCO-CYTOSOL)

3. SULFFEOXIDO-RXN
   S-sulfanylglutathione + 4 Fe3+ + 3 H2O => 6 H+ + sulfite + glutathione + 4 Fe2+  (CCO-CYTOSOL)

Genes: YPO3661, YPO3662

Subsystem: sulfur oxidation II (Fe+3-dependent)